Path2Models BMID000000142090: Arginine and proline metabolism
Organism: Ralstonia solanacearum (strain Po82)
42 reactions and 39 genes.
The model assigns no subsystems; reactions are grouped by the KEGG pathway of their KEGG reaction, so a group may be only a fragment of its pathway. Arrows are two-way because the pipeline did not curate directions.

1. 2-(Nomega-L-arginino)succinate arginine-lyase (fumarate-forming), EC 4.3.2.1
   L-argininium(1+) + fumarate(2-) <=> (N(omega)-L-arginino)succinate(1-)  (intracellular)
   Genes: RSPO_c01091

2. L-Citrulline:L-aspartate ligase (AMP-forming), EC 6.3.4.5
   H(+) + diphosphate(3-) + AMP + (N(omega)-L-arginino)succinate(1-) <=> L-citrulline zwitterion + ATP + L-aspartate(1-)  (intracellular)
   Genes: RSPO_c00899

3. N-acetyl-L-citrulline amidohydrolase, EC 3.5.1.16, 3.5.1.-
   H2O + N-acetyl-L-citrullinate <=> L-citrulline zwitterion + acetate  (intracellular)
   Genes: RSPO_c00643 or RSPO_c01725

4. N2-Acetyl-L-ornithine amidohydrolase, EC 3.5.1.14, 3.5.1.16
   H2O + N(2)-acetyl-L-ornithine zwitterion <=> L-ornithinium(1+) + acetate  (intracellular)
   Genes: RSPO_c00643 or RSPO_c01725 or RSPO_c00675

5. L-Arginine amidinohydrolase, EC 3.5.3.1
   H2O + L-argininium(1+) <=> L-ornithinium(1+) + urea  (intracellular)
   Genes: RSPO_c03207 or RSPO_m00636

6. N2-Acetyl-L-ornithine:L-glutamate N-acetyltransferase, EC 2.3.1.35
   L-ornithinium(1+) + N-acetyl-L-glutamate(2-) <=> N(2)-acetyl-L-ornithine zwitterion + L-glutamate  (intracellular)
   Genes: RSPO_c00675 or RSPO_c00643 or RSPO_c01725

7. N2-Acetyl-L-ornithine:2-oxoglutarate aminotransferase, EC 2.6.1.11
   2-oxoglutarate + N(2)-acetyl-L-ornithine zwitterion <=> 2-acetamido-5-oxopentanoate + L-glutamate  (intracellular)
   Genes: RSPO_c01013

8. N-acetyl-L-glutamate-5-semialdehyde:NADP+ 5-oxidoreductase (phosphrylating), EC 1.2.1.38
   H(+) + N-acetyl-L-gamma-glutamyl phosphate(3-) + NADPH <=> 2-acetamido-5-oxopentanoate + NADP(+) + phosphate  (intracellular)
   Genes: RSPO_c03222 or RSPO_m01102

9. L-Glutamate:NADP+ oxidoreductase (deaminating), EC 1.4.1.13, 1.4.1.2, 1.4.1.3, 1.4.1.4
   H2O + NADP(+) + L-glutamate <=> H(+) + NH4(+) + 2-oxoglutarate + NADPH  (intracellular)
   Genes: RSPO_c02914 or RSPO_c00535 or RSPO_c00536 or RSPO_m00774 or RSPO_m00996

10. L-glutamate:NAD+ oxidoreductase (deaminating), EC 1.4.1.2, 1.4.1.3, 1.4.1.4
   H2O + NAD(+) + L-glutamate <=> H(+) + NADH(2-) + NH4(+) + 2-oxoglutarate  (intracellular)
   Genes: RSPO_m00996 or RSPO_c02914 or RSPO_c00535 or RSPO_c00536 or RSPO_m00774

11. L-Ornithine:2-oxo-acid aminotransferase, EC 2.6.1.13
   L-ornithinium(1+) + 2-oxoglutarate <=> L-glutamic 5-semialdehyde zwitterion + L-glutamate  (intracellular)
   Genes: RSPO_c03206

12. L-Glutamate 5-semialdehyde:NAD+ oxidoreductase, EC 1.5.1.12
   H2O + L-glutamic 5-semialdehyde zwitterion + NAD(+) <=> 2 H(+) + NADH(2-) + L-glutamate  (intracellular)
   Genes: RSPO_c00146

13. L-Glutamate:ammonia ligase (ADP-forming), EC 6.3.1.2
   H(+) + L-glutamine zwitterion + ADP + phosphate <=> NH4(+) + ATP + L-glutamate  (intracellular)
   Genes: RSPO_c02104 or RSPO_m00865

14. L-Glutamine amidohydrolase, EC 1.4.1.13, 1.4.7.1, 3.5.1.2, 3.5.1.38, 4.3.3.6, 6.3.5.4, 6.3.5.5
   H2O + L-glutamine zwitterion <=> NH4(+) + L-glutamate  (intracellular)
   Genes: RSPO_m00865 or RSPO_c02104

15. (S)-1-pyrroline-5-carboxylate:NAD+ oxidoreductase, EC 1.5.1.-, 1.5.1.12
   2 H2O + (S)-1-pyrroline-5-carboxylate + NAD(+) <=> H(+) + NADH(2-) + L-glutamate  (intracellular)
   Genes: RSPO_c00146

16. (S)-1-pyrroline-5-carboxylate:NADP+ oxidoreductase, EC 1.5.1.12
   2 H2O + (S)-1-pyrroline-5-carboxylate + NADP(+) <=> H(+) + NADPH + L-glutamate  (intracellular)
   Genes: RSPO_c00146

17. acetyl-CoA:L-glutamate N-acetyltransferase, EC 2.1.4.1, 2.3.1.1
   H(+) + CoA + N-acetyl-L-glutamate(2-) <=> acetyl-CoA(4-) + L-glutamate  (intracellular)
   Genes: RSPO_c00675 or RSPO_c02113 or RSPO_m00132

18. L-erythro-4-hydroxyglutamate:2-oxoglutarate aminotransferase, EC 2.6.1.1, 2.6.1.23
   2-oxoglutarate + 4-hydroxy-L-glutamate(1-) <=> L-glutamate + D-4-hydroxy-2-oxoglutarate  (intracellular)
   Genes: RSPO_m00774 or RSPO_m01044

19. D-Aspartate:2-oxoglutarate aminotransferase, EC 2.6.1.21
   4-hydroxy-L-glutamate(1-) + oxaloacetate <=> D-4-hydroxy-2-oxoglutarate + D-aspartate(1-)  (intracellular)
   Genes: RSPO_m01044 or RSPO_m00774

20. D-4-Hydroxy-2-oxoglutarate glyoxylate-lyase, EC 4.1.1.3, 4.1.2.14, 4.1.3.16
   pyruvate + glyoxylate <=> D-4-hydroxy-2-oxoglutarate  (intracellular)
   Genes: RSPO_m00830

21. ATP:L-glutamate 5-phosphotransferase, EC 2.7.2.11
   ATP + L-glutamate <=> L-gamma-glutamyl phosphate(2-) + ADP  (intracellular)
   Genes: RSPO_c00689

22. L-glutamate-5-semialdehyde:NADP+ 5-oxidoreductase (phosphorylating), EC 1.2.1.41
   H(+) + L-gamma-glutamyl phosphate(2-) + NADPH <=> L-glutamic 5-semialdehyde zwitterion + NADP(+) + phosphate  (intracellular)
   Genes: RSPO_c00759

23. L-Proline:NADP+ 5-oxidoreductase, EC 1.5.1.2
   2 H(+) + (S)-1-pyrroline-5-carboxylate + NADPH <=> L-proline + NADP(+)  (intracellular)
   Genes: RSPO_c00815 or RSPO_c00146

24. trans-4-Hydroxy-L-proline:NADP+ 5-oxidoreductase, EC 1.5.1.12, 1.5.1.2
   H(+) + H(+) + NADPH + 1-pyrroline-3-hydroxy-5-carboxylate <=> NADP(+) + trans-4-hydroxy-L-proline zwitterion  (intracellular)
   Genes: RSPO_c00815

25. L-Proline,2-oxoglutarate:oxygen oxidoreductase (4-hydroxylating), EC 1.14.11.-, 1.14.11.2, 1.14.11.29
   CO(2) + succinate(2-) + trans-4-hydroxy-L-proline zwitterion <=> L-proline + 2-oxoglutarate + dioxygen  (intracellular)
   Genes: RSPO_c00694

26. L-Proline:NAD+ 5-oxidoreductase, EC 1.5.1.2, 1.5.99.8
   H(+) + H(+) + NADH(2-) + (S)-1-pyrroline-5-carboxylate <=> L-proline + NAD(+)  (intracellular)
   Genes: RSPO_c00815 or RSPO_c00146

27. trans-4-Hydroxy-L-proline:NAD+ 5-oxidoreductase, EC 1.5.1.12, 1.5.1.2
   H(+) + H(+) + NADH(2-) + 1-pyrroline-3-hydroxy-5-carboxylate <=> NAD(+) + trans-4-hydroxy-L-proline zwitterion  (intracellular)
   Genes: RSPO_c00815

28. trans-4-Hydroxy-L-proline:(acceptor) oxidoreductase, EC 1.5.-.-, 1.5.1.12, 1.5.99.8
   H(+) + FADH2 + 1-pyrroline-3-hydroxy-5-carboxylate <=> trans-4-hydroxy-L-proline zwitterion + FAD  (intracellular)
   Genes: RSPO_c00815

29. L-1-Pyrroline-3-hydroxy-5-carboxylate:NAD+ oxidoreductase, EC 1.5.1.-, 1.5.1.12
   2 H2O + NAD(+) + 1-pyrroline-3-hydroxy-5-carboxylate <=> H(+) + NADH(2-) + 4-hydroxy-L-glutamate(1-)  (intracellular)
   Genes: RSPO_c00146

30. L-1-Pyrroline-3-hydroxy-5-carboxylate:NADP+ oxidoreductase, EC 1.5.1.12
   2 H2O + NADP(+) + 1-pyrroline-3-hydroxy-5-carboxylate <=> H(+) + 4-hydroxy-L-glutamate(1-) + NADPH  (intracellular)
   Genes: RSPO_c00146

31. L-erythro-4-Hydroxyglutamate:NAD+ oxidoreductase, EC 1.5.1.12, 1.5.99.8
   H2O + L-4-hydroxyglutamate semialdehyde + NAD(+) <=> 2 H(+) + NADH(2-) + 4-hydroxy-L-glutamate(1-)  (intracellular)
   Genes: RSPO_c00146

32. 4-aminobutanal:NAD+ 1-oxidoreductase, EC 1.2.1.-, 1.2.1.19, 1.2.1.3
   H2O + 4-ammoniobutanal + NAD(+) <=> 2 H(+) + NADH(2-) + 4-aminobutanoate  (intracellular)
   Genes: RSPO_c01105 or RSPO_m01574

33. 4-Aminobutyraldehyde:NAD+ oxidoreductase, EC 1.2.1.3
   H2O + 4-ammoniobutanal + NADP(+) <=> 2 H(+) + 4-aminobutanoate + NADPH  (intracellular)
   Genes: RSPO_c01105 or RSPO_m01574

34. N4-Acetylaminobutanal:NAD+ oxidoreductase, EC 1.2.1.3
   2 H(+) + NADH(2-) + 4-acetamidobutanoate <=> 4-acetamidobutanal + H2O + NAD(+)  (intracellular)
   Genes: RSPO_c01105 or RSPO_m01574

35. L-proline:(acceptor) oxidoreductase, EC 1.5.99.8
   H(+) + AH2 + (S)-1-pyrroline-5-carboxylate <=> L-proline + an oxidized electron acceptor  (intracellular)
   Genes: RSPO_c00146 or RSPO_c00815

36. R00135, EC 3.4.11.5
   H2O + a peptide <=> L-proline + a peptide  (intracellular)
   Genes: RSPO_m00191

37. L-ornithine ammonia-lyase (cyclizing; L-proline-forming), EC 4.3.1.12
   L-ornithinium(1+) <=> L-proline + NH4(+)  (intracellular)
   Genes: RSPO_c00089 or RSPO_m00318 or RSPO_m01410

38. Urea amidohydrolase, EC 3.5.1.5
   2 H(+) + urea + H2O <=> CO(2) + 2 NH4(+)  (intracellular)
   Genes: RSPO_c01400 or RSPO_c01402 or RSPO_c01403

39. L-arginine carboxy-lyase (agmatine-forming), EC 4.1.1.19
   H(+) + L-argininium(1+) <=> CO(2) + agmatinium(2+)  (intracellular)
   Genes: RSPO_c01082

40. Agmatine amidinohydrolase, EC 3.5.3.11
   H2O + agmatinium(2+) <=> urea + putrescine  (intracellular)
   Genes: RSPO_m01566

41. S-adenosylmethioninamine:putrescine 3-aminopropyltransferase, EC 2.5.1.16
   H(+) + spermidine(3+) + 5'-S-methyl-5'-thioadenosine <=> putrescine + S-adenosylmethioninaminium  (intracellular)
   Genes: RSPO_m00695

42. S-adenosylmethioninamine:spermidine 3-aminopropyltransferase, EC 2.5.1.16, 2.5.1.22
   H(+) + 5'-S-methyl-5'-thioadenosine + spermine(4+) <=> spermidine(3+) + S-adenosylmethioninaminium  (intracellular)
   Genes: RSPO_m00695